One subsystem of EMBL GEMs Blautia producta ATCC 27340 DSM 2950, a genome-scale metabolic model of Blautia producta ATCC 27340 DSM 2950: 3 reactions and 7 genes.
The model file names no subsystems; reactions are grouped by the subsystem or pathway that their identifiers have in BiGG, VMH, KEGG or MetaCyc, so a group may be only a fragment of its pathway.

1. Calcium transport via ABC system, EC 3.6.3.8
   ATP [cytosol] + H2O [cytosol] + Calcium [extracellular space] => ADP [cytosol] + Calcium [cytosol] + H+ [cytosol] + Phosphate [cytosol]
   Genes: GXM18_RS13420

2. NAD transhydrogenase, EC 1.6.1.3
   NAD+ + NADPH => NADH + NADP+  (cytosol)
   Genes: GXM18_RS22350

3. Thioredoxin reductase (NADPH), EC 1.8.1.9
   H+ + NADPH + Oxidized thioredoxin => NADP+ + Reduced thioredoxin  (cytosol)
   Genes: GXM18_RS04290 or GXM18_RS05465 or trxB or trxB or GXM18_RS16355 or (GXM18_RS05465 and trxA) or (GXM18_RS05465 and trxA)

Subsystem: Oxidative Phosphorylation